AGORA2 Enterococcus faecalis B2207: Plant polysaccharide degradation
Organism: Enterococcus faecalis B2207
3 reactions.

1. Beta-2-1 fructan degradation, extracellular, EC 3.2.1.65
   2 H2O + Kestose (2 fru, 1 glc inulin-type fructo-oligosaccharide) → 2 D-Fructose + D-glucose  (extracellular space)

2. Beta-2-1 fructan degradation, extracellular, EC 3.2.1.65
   4 H2O + Kestopentaose (4 fru, 1 glc inulin-type fructo-oligosaccharide) → 4 D-Fructose + D-glucose  (extracellular space)

3. Beta-2-1 fructan degradation, extracellular, EC 3.2.1.65
   3 H2O + Kestotetraose (3 fru, 1 glc inulin-type fructo-oligosaccharide) → 3 D-Fructose + D-glucose  (extracellular space)